A KEGG organism pathway
Organism: Gordonia sp. NB41Y (Prokaryotes > Bacteria > Actinomycetota > Gordonia)
Derived from the reference map by orthology, which does not show that the pathway is active here.
Only part of this genome's gene assignments is listed here.

[Reaction sequence 1]
1. ADP => dADP. dADP + Thioredoxin disulfide + H2O <=> Thioredoxin + ADP (R02017, EC 1.17.4.1). Catalysed by ribonucleoside-diphosphate reductase alpha chain: nrdE (Q9K23_21420); ribonucleoside-diphosphate reductase beta chain: nrdF (Q9K23_21425).
2. dADP <=> dATP. ATP + dADP <=> ADP + dATP (R01137, EC 2.7.4.6). Catalysed by nucleoside-diphosphate kinase: ndk (Q9K23_02865).
3. New starting compound: GDP => dGDP. dGDP + Thioredoxin disulfide + H2O <=> GDP + Thioredoxin (R02019, EC 1.17.4.1). Catalysed by ribonucleoside-diphosphate reductase alpha chain: nrdE; ribonucleoside-diphosphate reductase beta chain: nrdF.
4. dGDP <=> dGTP. ATP + dGDP <=> ADP + dGTP (R01857, EC 2.7.4.6). Catalysed by nucleoside-diphosphate kinase: ndk.
5. New starting compound: CDP => dCDP. dCDP + Thioredoxin disulfide + H2O <=> Thioredoxin + CDP (R02024, EC 1.17.4.1). Catalysed by ribonucleoside-diphosphate reductase alpha chain: nrdE; ribonucleoside-diphosphate reductase beta chain: nrdF.
6. dCDP <=> dCTP. ATP + dCDP <=> ADP + dCTP (R02326, EC 2.7.4.6). Catalysed by nucleoside-diphosphate kinase: ndk.
7. New starting compound: UDP <=> dUDP. dUDP + Thioredoxin disulfide + H2O <=> Thioredoxin + UDP (R02018, EC 1.17.4.1). Catalysed by ribonucleoside-diphosphate reductase alpha chain: nrdE; ribonucleoside-diphosphate reductase beta chain: nrdF.
8. dUDP <=> dUTP. ATP + dUDP <=> ADP + dUTP (R02331, EC 2.7.4.6). Catalysed by nucleoside-diphosphate kinase: ndk.

[Reaction sequence 2 (genes listed for only part of it)]
1. IMP => N6-(1,2-Dicarboxyethyl)-AMP. Reaction R01135.
2. N6-(1,2-Dicarboxyethyl)-AMP => AMP. N6-(1,2-Dicarboxyethyl)-AMP <=> Fumarate + AMP (R01083, EC 4.3.2.2). Catalysed by adenylosuccinate lyase: purB (Q9K23_17540).
3. AMP <=> ADP. Reaction R00127 or R00333.
4. ADP <=> ATP. ATP + NDP <=> ADP + Nucleoside triphosphate (R00331, EC 2.7.4.6). Catalysed by nucleoside-diphosphate kinase: ndk.

[Reaction sequence 3 (genes listed for only part of it)]
1. UDP <=> dUDP. Reaction R02018 (nrdE, nrdF), as in step 7 of reaction sequence 1.
2. dUDP <=> dUTP. Reaction R02331 (ndk), as in step 8 of reaction sequence 1.
3. dUTP => dUMP. dUTP + H2O <=> dUMP + Diphosphate (R02100, EC 3.6.1.23). Catalysed by dUTP diphosphatase: dut (Q9K23_01965).
4. dUMP => dTMP. 5,10-Methylenetetrahydrofolate + dUMP + NADPH + H+ <=> Tetrahydrofolate + dTMP + NADP+ (R06613, EC 2.1.1.148). Catalysed by thymidylate synthase (FAD): thyX (Q9K23_02260).
5. dTMP => dTDP. Reaction R02094.
6. dTDP <=> dTTP. ATP + dTDP <=> ADP + dTTP (R02093, EC 2.7.4.6). Catalysed by nucleoside-diphosphate kinase: ndk.

[Reaction sequence 4 (genes listed for only part of it)]
1. IMP => Xanthosine 5'-phosphate. IMP + NAD+ + H2O <=> Xanthosine 5'-phosphate + NADH + H+ (R01130, EC 1.1.1.205). Catalysed by IMP dehydrogenase: guaB (Q9K23_04815).
2. Xanthosine 5'-phosphate => GMP. ATP + Xanthosine 5'-phosphate + Ammonia <=> AMP + Diphosphate + GMP (R01230, EC 6.3.5.2). Catalysed by GMP synthase (glutamine-hydrolysing): guaA (Q9K23_04785). Alternatively: ATP + Xanthosine 5'-phosphate + L-Glutamine + H2O <=> AMP + Diphosphate + GMP + L-Glutamate (R01231, EC 6.3.5.2). Catalysed by GMP synthase (glutamine-hydrolysing): guaA.
3. GMP <=> GDP. Reaction R00332.
4. GDP <=> GTP. ATP + GDP <=> ADP + GTP (R00330, EC 2.7.4.6). Catalysed by nucleoside-diphosphate kinase: ndk.

[Reaction sequence 5 (genes listed for only part of it)]
1. UMP <=> UDP. ATP + UMP <=> ADP + UDP (R00158, EC 2.7.4.22). Catalysed by uridylate kinase: pyrH (Q9K23_02630).
2. UDP <=> UTP. ATP + UDP <=> ADP + UTP (R00156, EC 2.7.4.6). Catalysed by nucleoside-diphosphate kinase: ndk.
3. UTP => CTP. Reaction R00571 or R00573.
4. CTP <=> CDP. ATP + CDP <=> ADP + CTP (R00570, EC 2.7.4.6). Catalysed by nucleoside-diphosphate kinase: ndk.

[Further reactions]
- Hypoxanthine => IMP. IMP + Diphosphate <=> Hypoxanthine + 5-Phospho-alpha-D-ribose 1-diphosphate (R01132, EC 2.4.2.8). Catalysed by hypoxanthine phosphoribosyltransferase: hpt (Q9K23_16540).
- GMP => IMP. IMP + Ammonia + NADP+ <=> GMP + NADPH + H+ (R01134, EC 1.7.1.7). Catalysed by GMP reductase: Q9K23_24690.
- Guanine => GMP. GMP + Diphosphate <=> Guanine + 5-Phospho-alpha-D-ribose 1-diphosphate (R01229, EC 2.4.2.8). Catalysed by hypoxanthine phosphoribosyltransferase: hpt.
- Uracil => UMP. UMP + Diphosphate <=> Uracil + 5-Phospho-alpha-D-ribose 1-diphosphate (R00966, EC 2.4.2.9). Catalysed by pyrimidine operon attenuation protein / uracil phosphoribosyltransferase: pyrR (Q9K23_01570).
- dCTP => dUTP. dCTP + H2O <=> dUTP + Ammonia (R02325, EC 3.5.4.13). Catalysed by dCTP deaminase: dcd (Q9K23_16140).
- Xanthine => Xanthosine 5'-phosphate. Xanthosine 5'-phosphate + Diphosphate <=> Xanthine + 5-Phospho-alpha-D-ribose 1-diphosphate (R02142, EC 2.4.2.8). Catalysed by hypoxanthine phosphoribosyltransferase: hpt.
- dIDP <=> dITP. ATP + dIDP <=> ADP + dITP (R03530, EC 2.7.4.6). Catalysed by nucleoside-diphosphate kinase: ndk.
- IDP <=> ITP. ATP + IDP <=> ADP + ITP (R00722, EC 2.7.4.6). Catalysed by nucleoside-diphosphate kinase: ndk.

This pathway is Nucleotide metabolism - Gordonia sp. NB41Y.
KEGG pathway gon01232
Class: Pathway map

[Modules complete in this genome]
- Adenine ribonucleotide biosynthesis, IMP => ADP,ATP (M00049)
- Deoxyribonucleotide biosynthesis, ADP/GDP/CDP/UDP => dATP/dGTP/dCTP/dUTP (M00053)
